Automatically generated from KEGG database (SysBioChalmers/RAVEN): Mannose type O-glycan biosynthesis
Organism: an organism or community that the file does not name
13 reactions.

reaction | equation | compartment | EC | gene rule | PMID
CTP:D-ribitol-5-phosphate cytidylyltransferase | CTP + Ribitol 5-phosphate ⇌ PPi + CDP-ribitol | several | 2.7.7.40 | - | -
R12294 | CDP-ribitol + G13092 ⇌ CMP + G13093 | several | 2.7.8.- | - | -
R12295 | CDP-ribitol + G13093 ⇌ CMP + G13094 | several | 2.7.8.- | - | -
UDP-alpha-D-xylose:3-O-[Rib-ol-P-Rib-ol-P-3-beta-D-GalNAc-(1->3)-beta-D-GlcNAc-(1->4)-O-6-P-alpha-D-Man]-Ser/Thr-[protein] xylosyltransferase | UDP-xylose + G13094 ⇌ UDP + G13095 | several | 2.4.2.61 | - | -
R12296 | UDPglucuronate + G13095 ⇌ UDP + G13096 | several | 2.4.1.- | - | -
R12297 | UDP-xylose + G13096 ⇌ UDP + G13097 | several | 2.4.2.- | - | -
R12298 | UDPglucuronate + G13097 ⇌ UDP + G13098 | several | 2.4.1.- | - | -
R07620 | Protein serine + Dolichyl phosphate D-mannose ⇌ Dolichyl phosphate + (Man)1(Ser/Thr)1 | several | 2.4.1.109 | - | -
R07619 | UDP-N-acetylglucosamine + (Man)1(Ser/Thr)1 ⇌ UDP + (GlcNAc)1(Man)1(Ser/Thr)1 | several | 2.4.1.- | - | -
R07621 | UDP-N-acetylglucosamine + (GlcNAc)1(Man)1(Ser/Thr)1 ⇌ UDP + (GlcNAc)2(Man)1(Ser/Thr)1 | several | 2.4.1.- | - | -
R11407 | UDP-N-acetylglucosamine + (Man)1(Ser/Thr)1 ⇌ UDP + G13087 | several | 2.4.1.312 | - | -
R12292 | UDP-N-acetyl-D-galactosamine + G13087 ⇌ UDP + G13091 | several | 2.4.1.313 | - | -
R12293 | ATP + G13091 ⇌ ADP + G13092 | several | 2.7.1.183 | - | -